Xylan Metabolism in an organism or community that the file does not name
Subsystem of 1338 (emmaatlls/git_repository_emma), a genome-scale metabolic model of an organism or community that the file does not name. It holds 5 reactions and 3 genes.
The model file names no subsystems; reactions are grouped by the subsystem or pathway that their identifiers have in BiGG, VMH, KEGG or MetaCyc, so a group may be only a fragment of its pathway.

1. Alpha-glucuronidase, de-branching xylan
   H2O + Xylan (4 backbone units, 1 glcur side chain) ⇌ D-Glucuronate + Xylotetraose  (cytosol)
   MetaNetX MNXR100232

2. Exo-xylosidase
   3 H2O + Xylotetraose ⇌ 4 D-Xylose  (cytosol)
   Genes: JHFHOD_03320 or JHFHOD_05964
   MetaNetX MNXR105258

3. Exo-xylosidase
   2 H2O + Xylotriose ⇌ 3 D-Xylose  (cytosol)
   Genes: JHFHOD_03320 or JHFHOD_05964
   MetaNetX MNXR105259

4. Exo-xylosidase
   H2O + Xylobiose ⇌ 2 D-Xylose  (cytosol)
   Genes: JHFHOD_03320 or JHFHOD_05964
   MetaNetX MNXR105260

5. Xylanase (endo-acting) (extracellular)
   H2O + Xylan (8 backbone units, 2 glcur side chain) → 2 Xylan (4 backbone units, 1 glcur side chain)  (extracellular space)
   Genes: JHFHOD_00342
   MetaNetX MNXR105269